Sulfur metabolism in Neisseria elongata subsp glycolytica ATCC 29315
Subsystem of EMBL GEMs Neisseria elongata subsp glycolytica ATCC 29315, a genome-scale metabolic model of Neisseria elongata subsp glycolytica ATCC 29315. It holds 6 reactions and 4 genes.
The model file names no subsystems; reactions are grouped by the subsystem or pathway that their identifiers have in BiGG, VMH, KEGG or MetaCyc, so a group may be only a fragment of its pathway.

1. Adenosine 5'-phosphosulfate reductase;, EC 1.8.4.10
   Adenosine 5'-phosphosulfate + Reduced thioredoxin -> AMP + 2 H+ + Sulfite + Oxidized thioredoxin  (cytosol)
   Genes: WP_003772155.1

2. Sulfite reductase (NADPH2), EC 1.8.1.2
   5 H+ + 3 Nicotinamide adenine dinucleotide phosphate - reduced + Sulfite -> 3 H2O + Hydrogen sulfide + 3 Nicotinamide adenine dinucleotide phosphate  (cytosol)
   Genes: WP_003774636.1 and WP_040665797.1

3. Thiosulfate Reductase, EC 2.8.1.3
   2 Reduced glutathione + Thiosulfate <-> Oxidized glutathione + Hydrogen sulfide + Sulfite  (cytosol)

4. FMNH2 dependent monooxygenase
   Reduced FMN + O2 + Taurine -> Aminoacetaldehyde + FMN + H+ + H2O + Sulfite  (cytosol)

5. Aminoacetaldehyde oxidation
   Aminoacetaldehyde + H2O + Nicotinamide adenine dinucleotide -> Glycine + 2 H+ + Nicotinamide adenine dinucleotide - reduced  (cytosol)
   Genes: WP_040666492.1

6. Metanesulfonate reductase  NADPH2, EC 1.8.2.2
   3 H2O + 3 Nicotinamide adenine dinucleotide phosphate + Methanethiol <-> 4 H+ + Methanesulfonate + 3 Nicotinamide adenine dinucleotide phosphate - reduced  (cytosol)